One subsystem of Path2Models BMID000000142152, a genome-scale metabolic model of Helicobacter pylori (strain F30): 1 reaction and 2 genes.
The model assigns no subsystems; reactions are grouped by the KEGG pathway of their KEGG reaction, so a group may be only a fragment of its pathway. Arrows are two-way because the pipeline did not curate directions.

1. Urea amidohydrolase, EC 3.5.1.5
   2 H(+) + urea + H2O <=> CO(2) + 2 NH4(+)  (intracellular)
   Genes: HPF30_1227 or HPF30_1228

Subsystem: Atrazine degradation